Thiamine metabolism in Enterococcus faecalis AR01 DG
Subsystem of AGORA2 Enterococcus faecalis AR01 DG, a genome-scale metabolic model of Enterococcus faecalis AR01 DG, version 2.01. It holds 9 reactions and 10 genes.

1. tRNA uracil 4-sulfurtransferase
   Adenylyl-[ThiS protein] + S-sulfanylcysteine-[IscS protein] + NADPH <=> AMP + HS-[IscS protein] + NADP+ + Thiocarboxy-[ThiS protein]  (cytosol)
   Genes: 565651.6.1149_15.peg

2. thiazole phosphate synthesis
   ATP + L-cysteine + 1-deoxy-D-xylulose 5-phosphate + L-tyrosine => 4-Hydroxy-benzyl alcohol + 4-Methyl-5-(2-phosphoethyl)-thiazole + L-alanine + AMP + CO2 + H2O + H+ + Diphosphate  (cytosol)
   Genes: unknown genes and (EFFG_RS13125 or EFFG_RS14670) and unknown genes

3. thiamine-phosphate diphosphorylase, EC 2.5.1.3
   2-Methyl-4-amino-5-hydroxymethylpyrimidine diphosphate + 4-Methyl-5-(2-phosphoethyl)-thiazole + H+ => Diphosphate + Thiamin monophosphate  (cytosol)
   Genes: EFFG_RS15610

4. Thiamine-phosphate diphosphorylase
   2-Methyl-4-amino-5-hydroxymethylpyrimidine diphosphate + 4-Methyl-5-[2-(phosphonooxy)ethyl]-1,3-thiazole-2-carboxylate + 2 H+ <=> CO2 + Diphosphate + Thiamin monophosphate  (cytosol)
   Genes: 565651.6.979_5.peg

5. Thiamin Pyrophosphokinase (Ec 2.7.6.2)
   ATP + Thiamin => AMP + H+ + Thiamine diphosphate  (cytosol)
   Genes: EFFG_RS17105

6. thiaminase, EC 3.5.99.2
   H2O + Thiamin => 4-Amino-5-hydroxymethyl-2-methylpyrimidine + 4-Methyl-5-(2-hydroxyethyl)-thiazole + H+  (cytosol)
   Genes: EFFG_RS15565

7. hydroxymethylpyrimidine kinase (ATP), EC 2.7.1.49
   4-Amino-5-hydroxymethyl-2-methylpyrimidine + ATP => 4-Amino-2-methyl-5-phosphomethylpyrimidine + ADP + H+  (cytosol)
   Genes: EFFG_RS15605

8. phosphomethylpyrimidine kinase, EC 2.7.4.7
   4-Amino-2-methyl-5-phosphomethylpyrimidine + ATP => 2-Methyl-4-amino-5-hydroxymethylpyrimidine diphosphate + ADP  (cytosol)
   Genes: 565651.6.978_18.peg

9. hydroxyethylthiazole kinase, EC 2.7.1.50
   4-Methyl-5-(2-hydroxyethyl)-thiazole + ATP => 4-Methyl-5-(2-phosphoethyl)-thiazole + ADP + H+  (cytosol)
   Genes: EFFG_RS15615